L-lysine degradation I in an organism or community that the file does not name
Subsystem of output_orthofinder_from_ec042 (PaulineGHG/aucomana), a genome-scale metabolic model of an organism or community that the file does not name. It holds 3 reactions and 3 genes.

1. lysine decarboxylase, inducible (LYSDECARBOX-RXN)
   L-lysine + H+ => cadaverine + CO2  (cytosol)
   Genes: SF0176

2. putrescine aminotransferase (RXN0-7317)
   cadaverine + 2-oxoglutarate <=> 5-aminopentanal + glutamate  (cytosol)
   Genes: SF3114

3. gamma-aminobutyraldehyde dehydrogenase (RXN0-7318)
   5-aminopentanal + NAD+ + H2O => 5-aminopentanoate + NADH + 2 H+  (cytosol)
   Genes: SF1774

Genes: SF0176, SF3114, SF1774